566551.12 (emmamglass/ProbioticsAndWomensHealth): Biosynthesis of unsaturated fatty acids
Organism: Cedecea davisae DSM 4568
3 reactions and 13 genes.
The model file names no subsystems; reactions are grouped by the subsystem or pathway that their identifiers have in BiGG, VMH, KEGG or MetaCyc, so a group may be only a fragment of its pathway.
Identifiers like dwd:DSCW_59070 are KEGG genes, often of other species, which seem to stand in for this genome's matching genes.

reaction | equation | compartment | EC | gene rule | PMID
rxn07573 | 3-Oxostearoyl-CoA + NADPH + H+ ⇌ 3-Hydroxystearoyl-CoA + NADP | cytosol | 1.1.1.- | dwd:DSCW_59070 or acel:acsn021_36840 or mhd:Marky_1670 or cnt:JT31_01075 or hqi:H9L05_06265 or ron:TE10_11350 or pagh:NIES204_35430 or kur:ASO14_2273 or pig:EGT29_25455 or chae:CH06BL_39510 or pib:BBD41_15300 | -
rxn07725 | (6Z,9Z,12Z,15Z,18Z,21Z)-3-Hydroxytetracosahexa-6,9,12,15,18,21- enoyl-CoA ⇌ (2E,6Z,9Z,12Z,15Z,18Z,21Z)-Tetracosahepta-2,6,9,12,15,18,21-enoyl- CoA + H2O | cytosol | 4.2.1.- | cnt:JT31_19200 or cem:LH23_06285 | -
rxn07741 | (6Z,9Z,12Z,15Z,18Z)-3-Hydroxytetracosapenta-6,9,12,15,18-enoyl-CoA ⇌ (2E,6Z,9Z,12Z,15Z,18Z)-Tetracosahexa-2,6,9,12,15,18-enoyl-CoA + H2O | cytosol | 4.2.1.- | cnt:JT31_19200 or cem:LH23_06285 | -

Genes: dwd:DSCW_59070, acel:acsn021_36840, mhd:Marky_1670, cnt:JT31_01075, hqi:H9L05_06265, ron:TE10_11350, pagh:NIES204_35430, kur:ASO14_2273, pig:EGT29_25455, chae:CH06BL_39510, pib:BBD41_15300, cnt:JT31_19200, cem:LH23_06285